Pathway: Lipoic acid metabolism - Corynebacterium glutamicum ATCC 13032 (Kyowa Hakko)
KEGG pathway cgl00785
Organism: Corynebacterium glutamicum ATCC 13032 (Kyowa Hakko) (Prokaryotes > Bacteria > Actinomycetota > Corynebacterium)
Derived from the reference map by orthology, which does not show that the pathway is active here.
Class: Metabolism > Metabolism of cofactors and vitamins

[Pyruvate oxidation, pyruvate => acetyl-CoA (module M00307, complete in this genome)]
1. Pyruvate + Thiamin diphosphate => 2-(alpha-Hydroxyethyl)thiamine diphosphate. Pyruvate + Thiamin diphosphate <=> 2-(alpha-Hydroxyethyl)thiamine diphosphate + CO2 (R00014, EC 1.2.4.1). Catalysed by pyruvate dehydrogenase E1 component: Cgl2248.
2. 2-(alpha-Hydroxyethyl)thiamine diphosphate + Enzyme N6-(lipoyl)lysine <=> [Dihydrolipoyllysine-residue acetyltransferase] S-acetyldihydrolipoyllysine + Thiamin diphosphate (R03270, EC 1.2.4.1). Catalysed by pyruvate dehydrogenase E1 component: Cgl2248.
3. [Dihydrolipoyllysine-residue acetyltransferase] S-acetyldihydrolipoyllysine => Acetyl-CoA + Enzyme N6-(dihydrolipoyl)lysine. Acetyl-CoA + Enzyme N6-(dihydrolipoyl)lysine <=> CoA + [Dihydrolipoyllysine-residue acetyltransferase] S-acetyldihydrolipoyllysine (R02569, EC 2.3.1.12). Catalysed by pyruvate dehydrogenase E2 component (dihydrolipoyllysine-residue acetyltransferase): Cgl2207.
  Alternative to steps 1-3: Pyruvate => Acetyl-CoA. Pyruvate + CoA + NAD+ <=> Acetyl-CoA + CO2 + NADH + H+ (R00209, EC 1.2.1.104). Catalysed by pyruvate dehydrogenase E1 component: Cgl2248; dihydrolipoyl dehydrogenase: Cgl0366; pyruvate dehydrogenase E2 component (dihydrolipoyllysine-residue acetyltransferase): Cgl2207.
4. Enzyme N6-(dihydrolipoyl)lysine <=> Enzyme N6-(lipoyl)lysine. Enzyme N6-(dihydrolipoyl)lysine + NAD+ <=> Enzyme N6-(lipoyl)lysine + NADH + H+ (R07618, EC 1.8.1.4). Catalysed by dihydrolipoyl dehydrogenase: Cgl0366.

[Lipoic acid biosynthesis, plants and bacteria, octanoyl-ACP => dihydrolipoyl-E2/H (module M00881, complete in this genome)]
1. Octanoyl-[acp] => [Lipoyl-carrier protein E2]-N6-octanoyl-L-lysine. Octanoyl-[acp] + Lipoyl-carrier protein E2 <=> [Lipoyl-carrier protein E2]-N6-octanoyl-L-lysine + Acyl-carrier protein (R12427, EC 2.3.1.181). Catalysed by lipoyl(octanoyl) transferase: Cgl2208.
2. [Lipoyl-carrier protein E2]-N6-octanoyl-L-lysine => Enzyme N6-(dihydrolipoyl)lysine. [Lipoyl-carrier protein E2]-N6-octanoyl-L-lysine + [Fe-S] cluster scaffold protein carrying a [4Fe-4S]2+ cluster + 2 S-Adenosyl-L-methionine + 2 Reduced [2Fe-2S] ferredoxin + 8 H+ <=> Enzyme N6-(dihydrolipoyl)lysine + [Fe-S] cluster scaffold protein + 2 Hydrogen sulfide + 4 Fe2+ + 2 L-Methionine + 2 5'-Deoxyadenosine + 2 Oxidized [2Fe-2S] ferredoxin (R12423, EC 2.8.1.8). Catalysed by lipoyl synthase: Cgl2209.
3. From the substrate of step 1: Octanoyl-[acp] => [Glycine cleavage system H]-N6-octanoyl-L-lysine. Octanoyl-[acp] + Glycine cleavage system H <=> [Glycine cleavage system H]-N6-octanoyl-L-lysine + Acyl-carrier protein (R12428, EC 2.3.1.181). Catalysed by lipoyl(octanoyl) transferase: Cgl2208.
4. [Glycine cleavage system H]-N6-octanoyl-L-lysine => Dihydrolipoylprotein. [Glycine cleavage system H]-N6-octanoyl-L-lysine + [Fe-S] cluster scaffold protein carrying a [4Fe-4S]2+ cluster + 2 S-Adenosyl-L-methionine + 2 Reduced [2Fe-2S] ferredoxin + 8 H+ <=> Dihydrolipoylprotein + [Fe-S] cluster scaffold protein + 2 Hydrogen sulfide + 4 Fe2+ + 2 L-Methionine + 2 5'-Deoxyadenosine + 2 Oxidized [2Fe-2S] ferredoxin (R12424, EC 2.8.1.8). Catalysed by lipoyl synthase: Cgl2209.

[Further reactions]
  Dihydrolipoylprotein <=> Lipoylprotein. Dihydrolipoylprotein + NAD+ <=> Lipoylprotein + NADH + H+ (R03815, EC 1.8.1.4). Catalysed by dihydrolipoyl dehydrogenase: Cgl0366.
  2-Oxoglutarate + Thiamin diphosphate => 3-Carboxy-1-hydroxypropyl-ThPP. 2-Oxoglutarate + Thiamin diphosphate <=> 3-Carboxy-1-hydroxypropyl-ThPP + CO2 (R00621, EC 1.2.4.2). Catalysed by multifunctional 2-oxoglutarate metabolism enzyme: Cgl1129.
  3-Carboxy-1-hydroxypropyl-ThPP + Enzyme N6-(lipoyl)lysine <=> [Dihydrolipoyllysine-residue succinyltransferase] S-succinyldihydrolipoyllysine + Thiamin diphosphate (R03316, EC 1.2.4.2). Catalysed by multifunctional 2-oxoglutarate metabolism enzyme: Cgl1129.
  [Dihydrolipoyllysine-residue succinyltransferase] S-succinyldihydrolipoyllysine => Succinyl-CoA + Enzyme N6-(dihydrolipoyl)lysine. Succinyl-CoA + Enzyme N6-(dihydrolipoyl)lysine <=> CoA + [Dihydrolipoyllysine-residue succinyltransferase] S-succinyldihydrolipoyllysine (R02570, EC 2.3.1.61). Catalysed by multifunctional 2-oxoglutarate metabolism enzyme: Cgl1129.
  (R)-Lipoate => Lipoyl-AMP. ATP + (R)-Lipoate <=> Diphosphate + Lipoyl-AMP (R07770, EC 6.3.1.20). Catalysed by lipoate---protein ligase: Cgl1074.
  Octanoic acid => [Lipoyl-carrier protein E2]-N6-octanoyl-L-lysine. ATP + Octanoic acid + Lipoyl-carrier protein E2 <=> [Lipoyl-carrier protein E2]-N6-octanoyl-L-lysine + AMP + Diphosphate (R12429, EC 6.3.1.20). Catalysed by lipoate---protein ligase: Cgl1074.
  (R)-Lipoate => Lipoylprotein. ATP + (R)-Lipoate + Glycine cleavage system H <=> Lipoylprotein + AMP + Diphosphate (R12433, EC 6.3.1.20). Catalysed by lipoate---protein ligase: Cgl1074.
  Dihydrolipoate => Dihydrolipoyl-AMP. ATP + Dihydrolipoate <=> Dihydrolipoyl-AMP + Diphosphate (R12434). Catalysed by lipoate---protein ligase: Cgl1074.
  (R)-Lipoate => Enzyme N6-(lipoyl)lysine. ATP + (R)-Lipoate + Lipoyl-carrier protein E2 <=> Enzyme N6-(lipoyl)lysine + AMP + Diphosphate (R12449, EC 6.3.1.20). Catalysed by lipoate---protein ligase: Cgl1074.

[Modules complete in this genome]
  Pyruvate oxidation, pyruvate => acetyl-CoA (M00307)
  Lipoic acid biosynthesis, plants and bacteria, octanoyl-ACP => dihydrolipoyl-E2/H (M00881)
